Transport, Outer Membrane Porin in an organism or community that the file does not name
Subsystem of bin60.mdl (vicru93/Community-scale-metabolic-modelling-in-AD), a genome-scale metabolic model of an organism or community that the file does not name. It holds 3 reactions and 4 genes.
The model file names no subsystems; reactions are grouped by the subsystem or pathway that their identifiers have in BiGG, VMH, KEGG or MetaCyc, so a group may be only a fragment of its pathway.

1. Potassium uptake (rxn05206_c0), EC 1.A.1.-.-
   K+ [extracellular space] ⇌ K+ [cytosol]
   Genes: bin60.fa_assembly.RAST.CDS.1739 and bin60.fa_assembly.RAST.CDS.1601

2. iron (II) transport via diffusion (extracellular to periplasm) (rxn08475_c0)
   Fe2+ [cytosol] ⇌ Fe2+ [extracellular space]
   Genes: bin60.fa_assembly.RAST.CDS.1345_mRNA and bin60.fa_assembly.RAST.CDS.1345

3. ethanol transport via diffusion (extracellular to periplasm) (rxn08428_c0)
   Ethanol [cytosol] ⇌ Ethanol [extracellular space]